Path2Models BMID000000140713: Valine, leucine and isoleucine biosynthesis
Organism: Desulfovibrio desulfuricans (strain ATCC 27774 / DSM 6949)
24 reactions and 11 genes.
The model assigns no subsystems; reactions are grouped by the KEGG pathway of their KEGG reaction, so a group may be only a fragment of its pathway. Arrows are two-way because the pipeline did not curate directions.

reaction | equation | compartment | EC | gene rule | PMID
MNXR15483_i: R03898 | H2O + citraconate(2-) <=> D-erythro-3-methylmalate(2-) | intracellular | 4.2.1.35 | Ddes_0506 or Ddes_0507 | -
MNXR14719_i: (2R,3S)-3-methylmalate:NAD+ oxidoreductase | NADH(2-) + CO(2) + 2-oxobutanoate <=> D-erythro-3-methylmalate(2-) + NAD(+) | intracellular | 1.1.1.85, 1.1.1.n5 | Ddes_0509 | -
MNXR3132_i: 3-Isopropylmalate:NAD+ oxidoreductase | H(+) + NADH(2-) + (2S)-2-isopropyl-3-oxosuccinate(2-) <=> NAD(+) + (2R,3S)-3-isopropylmalate(2-) | intracellular | 1.1.1.85 | Ddes_0509 | -
MNXR3133_i: 3-Isopropylmalate hydro-lyase | (2R,3S)-3-isopropylmalate(2-) <=> 2-isopropylmaleate(2-) + H2O | intracellular | 4.2.1.33 | Ddes_0506 or Ddes_0507 | -
MNXR3134_i: 2-Isopropylmalate hydro-lyase | (2S)-2-isopropylmalate(2-) <=> 2-isopropylmaleate(2-) + H2O | intracellular | 4.2.1.33 | Ddes_0506 or Ddes_0507 | -
MNXR5732_i: L-leucine:NAD+ oxidoreductase (deaminating) | H(+) + NADH(2-) + NH4(+) + 4-methyl-2-oxopentanoate <=> L-leucine zwitterion + H2O + NAD(+) | intracellular | 1.4.1.9 | Ddes_2143 or Ddes_2275 | -
MNXR31792_i: L-Leucine:2-oxoglutarate aminotransferase | 4-methyl-2-oxopentanoate + L-glutamate <=> L-leucine zwitterion + 2-oxoglutarate | intracellular | 2.6.1.42, 2.6.1.6, 2.6.1.67 | Ddes_2143 or Ddes_2275 | -
MNXR32586_i: L-Valine:2-oxoglutarate aminotransferase | 3-methyl-2-oxobutanoate + L-glutamate <=> L-valine zwitterion + 2-oxoglutarate | intracellular | 2.6.1.42, 2.6.1.6 | Ddes_2143 or Ddes_2275 | -
MNXR31743_i: L-Isoleucine:2-oxoglutarate aminotransferase | 2-oxoglutarate + L-isoleucine zwitterion <=> (S)-3-methyl-2-oxovalerate + L-glutamate | intracellular | 2.6.1.42, 2.6.1.67 | Ddes_2143 or Ddes_2275 | -
MNXR1536_i: (R)-2,3-Dihydroxy-3-methylpentanoate hydro-lyase | H2O + (S)-3-methyl-2-oxovalerate <=> (2R,3R)-2,3-dihydroxy-3-methylpentanoate | intracellular | 4.2.1.9 | Ddes_2110 | -
MNXR15892_i: (R)-2,3-Dihydroxy-3-methylpentanoate:NADP+ oxidoreductase (isomerizing) | H(+) + (R)-3-hydroxy-3-methyl-2-oxopentanoate + NADPH <=> (2R,3R)-2,3-dihydroxy-3-methylpentanoate + NADP(+) | intracellular | 1.1.1.86 | Ddes_1905 | -
MNXR15675_i: (R)-2,3-Dihydroxy-3-methylbutanoate:NADP+ oxidoreductase (isomerizing) | H(+) + 3-hydroxy-3-methyl-2-oxobutanoate + NADPH <=> NADP(+) + 2,3-dihydroxy-3-methylbutanoate | intracellular | 1.1.1.86 | Ddes_1905 | -
MNXR1535_i: 2,3-Dihydroxy-3-methylbutanoate hydro-lyase | 2,3-dihydroxy-3-methylbutanoate <=> H2O + 3-methyl-2-oxobutanoate | intracellular | 4.2.1.9 | Ddes_2110 | -
MNXR3135_i: acetyl-CoA:3-methyl-2-oxobutanoate C-acetyltransferase (thioester-hydrolysing, carboxymethyl-forming) | H2O + acetyl-CoA(4-) + 3-methyl-2-oxobutanoate <=> H(+) + CoA + (2S)-2-isopropylmalate(2-) | intracellular | 2.3.3.13, 4.1.3.12 | Ddes_0505 | -
MNXR5342_i: L-Valine:pyruvate aminotransferase | 3-methyl-2-oxobutanoate + L-alanine zwitterion <=> L-valine zwitterion + pyruvate | intracellular | 2.6.1.66 | Ddes_2143 or Ddes_2275 | -
MNXR385_i: pyruvate:2-oxobutanoate acetaldehydetransferase (decarboxylating) | H(+) + 2-oxobutanoate + pyruvate <=> (S)-2-hydroxy-2-ethyl-3-oxobutanoate + CO(2) | intracellular | 2.2.1.6, 4.1.3.18 | Ddes_1903 or Ddes_1904 | -
MNXR15893_i: (S)-2-Aceto-2-hydroxybutanoate:NADP+ oxidoreductase (isomerizing) | (S)-2-hydroxy-2-ethyl-3-oxobutanoate <=> (R)-3-hydroxy-3-methyl-2-oxopentanoate | intracellular | 1.1.1.86, 5.4.99.3 | Ddes_1905 | -
MNXR392_i: pyruvate:pyruvate acetaldehydetransferase (decarboxylating) | H(+) + 2 pyruvate <=> CO(2) + 2-acetyllactate | intracellular | 2.2.1.6, 4.1.3.18 | Ddes_1903 or Ddes_1904 | -
MNXR6714_i: 2-Acetolactate methylmutase | 3-hydroxy-3-methyl-2-oxobutanoate <=> 2-acetyllactate | intracellular | 1.1.1.86, 5.4.99.3 | Ddes_1905 | -
MNXR3962_i: R01652 | H(+) + (2S)-2-isopropyl-3-oxosuccinate(2-) <=> CO(2) + 4-methyl-2-oxopentanoate | intracellular | 1.1.1.85 | Ddes_0509 | -
MNXR14818_i: L-Valine:NAD+ oxidoreductase(deaminating) | H(+) + NADH(2-) + NH4(+) + 3-methyl-2-oxobutanoate <=> L-valine zwitterion + H2O + NAD(+) | intracellular | 1.4.1.23, 1.4.1.9 | Ddes_2143 or Ddes_2275 | -
MNXR14982_i: L-Isoleucine:NAD+ oxidoreductase(deaminating) | H2O + L-isoleucine zwitterion + NAD(+) <=> H(+) + NADH(2-) + NH4(+) + (S)-3-methyl-2-oxovalerate | intracellular | 1.4.1.9 | Ddes_2143 or Ddes_2275 | -
MNXR5058_i: L-threonine ammonia-lyase (2-oxobutanoate-forming) | NH4(+) + 2-oxobutanoate <=> L-threonine zwitterion | intracellular | 4.3.1.19 | Ddes_1763 | -
MNXR7636_i: (R)-2-Methylmalate hydro-lyase | H2O + citraconate(2-) <=> D-citramalate(2-) | intracellular | 4.2.1.35 | Ddes_0506 or Ddes_0507 | -